One subsystem of Carnobacterium_maltaromaticum_S44_bc39_testmultiplegenomes (TheMEMOLab/SalmonMicrobialGenomeAtlas_SMGA), a genome-scale metabolic model of Carnobacterium maltaromaticum: 10 reactions and 10 genes.
The model file names no subsystems; reactions are grouped by the subsystem or pathway that their identifiers have in BiGG, VMH, KEGG or MetaCyc, so a group may be only a fragment of its pathway.

1. ATP pantothenate 4 phosphotransferase, EC 2.7.1.33, 2.7.1.34
   ATP + Pantetheine -> ADP + H+ + Pantetheine 4'-phosphate  (cytosol)
   Genes: Carnobacterium_maltaromaticum_S44_bc39__testmultiplegenomes.RAST.CDS.3345

2. ATP pantetheine 4 phosphate adenylyltransferase, EC 2.7.7.3
   ATP + Pantetheine 4'-phosphate -> Diphosphate + Dephospho-CoA  (cytosol)
   Genes: Carnobacterium_maltaromaticum_S44_bc39__testmultiplegenomes.RAST.CDS.1635 or Carnobacterium_maltaromaticum_S44_bc39__testmultiplegenomes.RAST.CDS.1634

3. ATP dephospho CoA 3 phosphotransferase, EC 2.7.1.24
   ATP + Dephospho-CoA -> ADP + H+ + CoA  (cytosol)
   Genes: Carnobacterium_maltaromaticum_S44_bc39__testmultiplegenomes.RAST.CDS.1358

4. 2 3 Dihydroxy 3 methylbutanoate NADP plus oxidoreductase isomerizing, EC 1.1.1.86
   H+ + NADPH + alac_S <-> NADP+ + (R)-2,3-Dihydroxy-3-methylbutanoate  (cytosol)
   Genes: Carnobacterium_maltaromaticum_S44_bc39__testmultiplegenomes.RAST.CDS.4249

5. 2 3 Dihydroxy 3 methylbutanoate hydro lyase, EC 4.2.1.9
   (R)-2,3-Dihydroxy-3-methylbutanoate -> H2O + 3-Methyl-2-oxobutanoate  (cytosol)
   Genes: Carnobacterium_maltaromaticum_S44_bc39__testmultiplegenomes.RAST.CDS.4253 or Carnobacterium_maltaromaticum_S44_bc39__testmultiplegenomes.RAST.CDS.4254

6. CoA apo acyl carrier protein pantetheinephosphotransferase, EC 2.7.8.-, 2.7.8.7
   CoA + Apoprotein <-> Adenosine 3',5'-bisphosphate + ACP  (cytosol)
   Genes: Carnobacterium_maltaromaticum_S44_bc39__testmultiplegenomes.RAST.CDS.742

7. ATP pantothenate 4 phosphotransferase, EC 2.7.1.33
   ATP + pnto_R -> ADP + H+ + D-4'-Phosphopantothenate  (cytosol)
   Genes: Carnobacterium_maltaromaticum_S44_bc39__testmultiplegenomes.RAST.CDS.3345

8. 4 Phosphopantothenate L cysteine ligase, EC 6.3.2.5
   CTP + L-Cysteine + D-4'-Phosphopantothenate -> 2 H+ + Diphosphate + CMP + N-((R)-4-Phosphopantothenoyl)-L-cysteine  (cytosol)
   Genes: Carnobacterium_maltaromaticum_S44_bc39__testmultiplegenomes.RAST.CDS.1720 or Carnobacterium_maltaromaticum_S44_bc39__testmultiplegenomes.RAST.CDS.1721

9. N R 4 Phosphopantothenoyl L cysteine carboxy lyase, EC 4.1.1.36
   H+ + N-((R)-4-Phosphopantothenoyl)-L-cysteine -> CO2 + Pantetheine 4'-phosphate  (cytosol)
   Genes: Carnobacterium_maltaromaticum_S44_bc39__testmultiplegenomes.RAST.CDS.1720 or Carnobacterium_maltaromaticum_S44_bc39__testmultiplegenomes.RAST.CDS.1721

10. 4 Phosphopantothenate L cysteine ligase, EC 6.3.2.5, 6.3.2.51
   ATP + L-Cysteine + D-4'-Phosphopantothenate -> 2 H+ + Diphosphate + AMP + N-((R)-4-Phosphopantothenoyl)-L-cysteine  (cytosol)
   Genes: Carnobacterium_maltaromaticum_S44_bc39__testmultiplegenomes.RAST.CDS.1721 or Carnobacterium_maltaromaticum_S44_bc39__testmultiplegenomes.RAST.CDS.1720

Subsystem: Pantothenate and CoA biosynthesis